2702.103 (emmamglass/Gardnerella_Pangenome): Peptidoglycan biosynthesis
Organism: Gardnerella vaginalis
7 reactions and 11 genes.
The model file names no subsystems; reactions are grouped by the subsystem or pathway that their identifiers have in BiGG, VMH, KEGG or MetaCyc, so a group may be only a fragment of its pathway.
Identifiers like gvh:HMPREF9231_0015 are KEGG genes, often of other species, which seem to stand in for this genome's matching genes.

- Bactoprenyl diphosphate → Undecaprenyl-diphospho-N-acetylmuramoyl--N-acetylglucosamine-L-ala-D-glu-meso-2-6-diaminopimeloyl-D-ala-D-ala in the cytosol. [Poly-N-Acetyl-D-Glucosaminyl-(1->4)-(N-Acetyl-D-Muramoylpentapeptide)]-Diphosphoundecaprenol:[N-Acetyl-D-Glucosaminyl-(1->4)-N-Acetyl-D-Muramoylpentapeptide]-Diphosphoundecaprenol Polysaccharidetransferase (EC 2.4.1.129), encoded by gvh:HMPREF9231_0015 or asol:BEN76_03690 or prr:AT705_15850 or blj:BLD_1381 or cpy:Cphy_1337.
- Undecaprenyl-diphospho-N-acetylmuramoyl-L-alanyl-D-glutamyl-meso-2-6-diaminopimeloyl-D-alanyl-D-alanine + UDP-N-acetylglucosamine ⇌ Undecaprenyl-diphospho-N-acetylmuramoyl--N-acetylglucosamine-L-ala-D-glu-meso-2-6-diaminopimeloyl-D-ala-D-ala + UDP in the cytosol. Udp-N-Acetyl-D-Glucosamine:Undecaprenyl-Diphospho-N-Acetylmuramoyl-L-Alanyl-Gamma-D-Glutamyl-Meso-2,6-Diaminopimeloyl-D-Alanyl-D-Alanine 4-Beta-N-Acetylglucosaminlytransferase (EC 2.4.1.227), encoded by gvh:HMPREF9231_1083 or lxy:O159_16300.
- UDP-N-acetylmuramoyl-L-alanyl-D-glutamyl-L-lysine + ATP + Ala-Ala ⇌ UDP-N-acetylmuramoyl-L-alanyl-D-glutamyl-L-lysyl-D-alanyl-D-alanine + ADP + Phosphate + H+ in the cytosol. Udp-N-Acetylmuramoyl-L-Alanyl-D-Glutamyl-L-Lysine:Alanyl-D-Alanine Ligase (Adp-Forming) (EC 6.3.2.10), encoded by gvh:HMPREF9231_1087 or slac:SKTS_14590.
- UDPMurAc(oyl-L-Ala-D-gamma-Glu-L-Lys-D-Ala-D-Ala) + Undecaprenylphosphate ⇌ MurAc(oyl-L-Ala-D-gamma-Glu-L-Lys-D-Ala-D-Ala)-diphospho- undecaprenol + UMP in the cytosol. Udpmurac(Oyl-L-Ala-D-Gamma-Glu-L-Lys-D-Ala-D-Ala):Undecaprenyl-Phosphate Phospho-N-Acetylmuramoyl-Pentapeptide-Transferase (EC 2.7.8.13), encoded by gvh:HMPREF9231_1086.
- Undecaprenylphosphate + UDP-N-acetylmuramoyl-L-alanyl-D-glutamyl-6-carboxy-L-lysyl-D-alanyl- D-alanine ⇌ UMP + Undecaprenyl-diphospho-N-acetylmuramoyl-L-alanyl-D-glutamyl-meso-2-6-diaminopimeloyl-D-alanyl-D-alanine in the cytosol. Udp-N-Acetylmuramoyl-L-Alanyl-Gamma-D-Glutamyl-Meso-2,6-Diaminopimeloyl-D-Alanyl-D-Alanine:Undecaprenyl-Phosphate Phospho-N-Acetylmuramoyl-Pentapeptide-Transferase (EC 2.7.8.13), encoded by gvh:HMPREF9231_1086.
- MurAc(oyl-L-Ala-D-gamma-Glu-L-Lys-D-Ala-D-Ala)-diphospho- undecaprenol + UDP-N-acetylglucosamine ⇌ UDP + Undecaprenyl-diphospho-N-acetylmuramoyl-(N-acetylglucosamine)-L-alanyl-gamma-D-glutamyl-L-lysyl-D-alanyl-D-alanine in the cytosol. Udp-N-Acetyl-D-Glucosamine:N-Acetyl-Alpha-D-Muramyl(Oyl-L-Ala-Gamma-D-Glu-L-Lys-D-Ala-D-Ala)-Diphosphoundecaprenol 4-Beta-N-Acetylglucosaminlytransferase (EC 2.4.1.227), encoded by gvh:HMPREF9231_1083 or lxy:O159_16300.
- Undecaprenyl-diphospho-N-acetylmuramoyl-(N-acetylglucosamine)-L-alanyl-gamma-D-glutamyl-L-lysyl-D-alanyl-D-alanine + L-Alanyl-tRNA ⇌ Undecaprenyl-diphospho-N-acetylmuramoyl-(N-acetylglucosamine)-L-alanyl-gamma-D-glutamyl-L-lysyl-(L-alanyl)-D-alanyl-D-alanine + tRNA(Ala) + H+ in the cytosol. L-alanyl-tRNA:undecaprenyl-diphospho-N-acetylmuramoyl-(N-acetylglucosamine)-L-alanyl-gamma-D-glutamyl-L-lysyl-D-alanyl-D-alanine N6-alanyltransferase (EC 2.3.2.10), encoded by gvh:HMPREF9231_1109.